Streptococcus_danieliae_DSM22233.comb (thh32/MiMiC2): Inorganic Ion Transport and Metabolism
Organism: Streptococcus danieliae
5 reactions.
The model file names no subsystems; reactions are grouped by the subsystem or pathway that their identifiers have in BiGG, VMH, KEGG or MetaCyc, so a group may be only a fragment of its pathway.

1. potassium irreversible transport via proton symporter (rxn05595_c0), EC 2.A.37.-.-
   H+ [cytosol] + K+ [extracellular space] <-> H+ [extracellular space] + K+ [cytosol]

2. Chloride/proton antiport (rxn08233_c0)
   H+ [cytosol] + 2 Cl- [extracellular space] <-> 2 Cl- [cytosol] + H+ [extracellular space]

3. zinc (Zn+2) transport out via proton antiport (periplasm) (rxn09389_c0)
   2 H+ [extracellular space] + Zn2+ [cytosol] <-> 2 H+ [cytosol] + Zn2+ [extracellular space]

4. Zn2+-exporting ATPase (rxn09388_c0), EC 3.6.3.5, 7.2.2.j
   H2O [cytosol] + ATP [cytosol] + Zn2+ [cytosol] -> H+ [cytosol] + ADP [cytosol] + Phosphate [cytosol] + Zn2+ [extracellular space]

5. zinc transport out via ABC system (rxn13918_c0), EC 3.6.3.5, 7.2.2.j
   H2O [cytosol] + ATP [cytosol] + Zn2+ [cytosol] -> H+ [cytosol] + ADP [cytosol] + Phosphate [cytosol] + Zn2+ [extracellular space]